Cardiolipin Biosynthesis CL(a-15:0/a-17:0/i-19:0/a-21:0) (SMP0366799)

Organism: Homo sapiens
Category: Metabolite Pathway / Metabolic

Summary
Cardiolipin (CL) is an important component of the inner mitochondrial membrane where it constitutes about 20% of the total lipid composition. It is essential for the optimal function of numerous enzymes that are involved in mitochondrial energy metabolism (Wikipedia). Cardiolipin biosynthesis occurs mainly in the mitochondria, but there also exists an alternative synthesis route for CDP-diacylglycerol that takes place in the endoplasmic reticulum. This second route may supplement this pathway. All membrane-localized enzymes are coloured dark green in the image. First, dihydroxyacetone phosphate (or glycerone phosphate) from glycolysis is used by the cytosolic enzyme glycerol-3-phosphate dehydrogenase [NAD(+)] to synthesize sn-glycerol 3-phosphate. Second, the mitochondrial outer membrane enzyme glycerol-3-phosphate acyltransferase esterifies an acyl-group to the sn-1 position of sn-glycerol 3-phosphate to form 1-acyl-sn-glycerol 3-phosphate (lysophosphatidic acid or LPA). Third, the enzyme 1-acyl-sn-glycerol-3-phosphate acyltransferase converts LPA into phosphatidic acid (PA or 1,2-diacyl-sn-glycerol 3-phosphate) by esterifying an acyl-group to the sn-2 position of the glycerol backbone. PA is then transferred to the inner mitochondrial membrane to continue cardiolipin synthesis. Fourth, magnesium-dependent phosphatidate cytidylyltransferase catalyzes the conversion of PA into CDP-diacylglycerol. Fifth, CDP-diacylglycerol--glycerol-3-phosphate 3-phosphatidyltransferase synthesizes phosphatidylglycerophosphate (PGP). Sixth, phosphatidylglycerophosphatase and protein-tyrosine phosphatase dephosphorylates PGP to form phosphatidylglycerol (PG). Last, cardiolipin synthase catalyzes the synthesis of cardiolipin by transferring a phosphatidyl group from a second CDP-diacylglycerol to PG. It requires a divalent metal cation cofactor.

Proteins
Glycerol-3-phosphate dehydrogenase [NAD(+)], cytoplasmic (GPD1, P21695); 1-Acyl-sn-glycerol-3-phosphate acyltransferase epsilon (AGPAT5, Q9NUQ2); Phosphatidate cytidylyltransferase 2 (CDS2, O95674); CDP-diacylglycerol--glycerol-3-phosphate 3-phosphatidyltransferase, mitochondrial (PGS1, Q32NB8); Phosphatidylglycerophosphatase and protein-tyrosine phosphatase 1 (PTPMT1, Q8WUK0); Cardiolipin synthase (CRLS1, Q9UJA2); Glycerol-3-phosphate acyltransferase

Genes in the diagram
GPAM

Metabolites
Anteisoheptadecanoyl-CoA; Anteisopentadecanoyl-CoA; CDP-DG(a-15:0/a-17:0); CDP-DG(i-19:0/a-21:0); Coenzyme A; Cytidine monophosphate; Cytidine triphosphate; Dihydroxyacetone phosphate; Glycerol 3-phosphate; Hydrogen Ion; NAD; NADH; PG(16:0/16:0); Phosphate; Pyrophosphate; Water

Reactions among these elements
1. Dihydroxyacetone phosphate + NADH => Glycerol 3-phosphate + NAD; catalyst: Glycerol-3-phosphate dehydrogenase [NAD(+)], cytoplasmic (GPD1)

References
PMID 16678169, PMID 21173190, PMID 22409430, PMID 18238778, PMID 24549054, PMID 7772607, PMID 14702039, PMID 17974005